Pathway: Lipoic acid metabolism - Mycobacterium intracellulare subsp. chimaera
KEGG pathway mchi00785
Organism: Mycobacterium intracellulare subsp. chimaera (Prokaryotes > Bacteria > Actinomycetota > Mycobacterium)
The steps and any description are KEGG's general ones. This genome's genes are matched to them by orthology.
Class: Metabolism > Metabolism of cofactors and vitamins

[Lipoic acid biosynthesis, plants and bacteria, octanoyl-ACP => dihydrolipoyl-E2/H (module M00881, complete in this genome)]
1) Octanoyl-[acp] => [Lipoyl-carrier protein E2]-N6-octanoyl-L-lysine. Octanoyl-[acp] + Lipoyl-carrier protein E2 <=> [Lipoyl-carrier protein E2]-N6-octanoyl-L-lysine + Acyl-carrier protein (R12427, EC 2.3.1.181). Catalysed by lipoyl(octanoyl) transferase: AN480_11485.
2) [Lipoyl-carrier protein E2]-N6-octanoyl-L-lysine => Enzyme N6-(dihydrolipoyl)lysine. [Lipoyl-carrier protein E2]-N6-octanoyl-L-lysine + [Fe-S] cluster scaffold protein carrying a [4Fe-4S]2+ cluster + 2 S-Adenosyl-L-methionine + 2 Reduced [2Fe-2S] ferredoxin + 8 H+ <=> Enzyme N6-(dihydrolipoyl)lysine + [Fe-S] cluster scaffold protein + 2 Hydrogen sulfide + 4 Fe2+ + 2 L-Methionine + 2 5'-Deoxyadenosine + 2 Oxidized [2Fe-2S] ferredoxin (R12423, EC 2.8.1.8). Catalysed by lipoyl synthase: AN480_11480.
3) From the substrate of step 1: Octanoyl-[acp] => [Glycine cleavage system H]-N6-octanoyl-L-lysine. Octanoyl-[acp] + Glycine cleavage system H <=> [Glycine cleavage system H]-N6-octanoyl-L-lysine + Acyl-carrier protein (R12428, EC 2.3.1.181). Catalysed by lipoyl(octanoyl) transferase: AN480_11485.
4) [Glycine cleavage system H]-N6-octanoyl-L-lysine => Dihydrolipoylprotein. [Glycine cleavage system H]-N6-octanoyl-L-lysine + [Fe-S] cluster scaffold protein carrying a [4Fe-4S]2+ cluster + 2 S-Adenosyl-L-methionine + 2 Reduced [2Fe-2S] ferredoxin + 8 H+ <=> Dihydrolipoylprotein + [Fe-S] cluster scaffold protein + 2 Hydrogen sulfide + 4 Fe2+ + 2 L-Methionine + 2 5'-Deoxyadenosine + 2 Oxidized [2Fe-2S] ferredoxin (R12424, EC 2.8.1.8). Catalysed by lipoyl synthase: AN480_11480.

[Glycine cleavage system (module M00621, complete in this genome)]
1) Glycine + Lipoylprotein <=> [Protein]-S8-aminomethyldihydrolipoyllysine + CO2 (R03425, EC 1.4.4.2). Catalysed by glycine cleavage system P protein (glycine dehydrogenase): AN480_14265.
2) [Protein]-S8-aminomethyldihydrolipoyllysine + Tetrahydrofolate <=> Dihydrolipoylprotein + 5,10-Methylenetetrahydrofolate + Ammonia (R04125, EC 2.1.2.10). Catalysed by glycine cleavage system T protein (aminomethyltransferase): AN480_11525.
3) Dihydrolipoylprotein <=> Lipoylprotein. Dihydrolipoylprotein + NAD+ <=> Lipoylprotein + NADH + H+ (R03815, EC 1.8.1.4). Catalysed by dihydrolipoyl dehydrogenase: AN480_23895.
4) From the substrate of step 2: Glycine + Tetrahydrofolate => Ammonia + 5,10-Methylenetetrahydrofolate. Glycine + Tetrahydrofolate + NAD+ <=> 5,10-Methylenetetrahydrofolate + Ammonia + CO2 + NADH + H+ (R01221, EC 1.4.1.27). Catalysed by glycine cleavage system P protein (glycine dehydrogenase): AN480_14265; dihydrolipoyl dehydrogenase: AN480_23895; glycine cleavage system T protein (aminomethyltransferase): AN480_11525; glycine cleavage system H protein: AN480_14290.

[Further reactions]
Pyruvate + Thiamin diphosphate => 2-(alpha-Hydroxyethyl)thiamine diphosphate. Pyruvate + Thiamin diphosphate <=> 2-(alpha-Hydroxyethyl)thiamine diphosphate + CO2 (R00014, EC 1.2.4.1). Catalysed by pyruvate dehydrogenase E1 component: AN480_11295.
2-(alpha-Hydroxyethyl)thiamine diphosphate + Enzyme N6-(lipoyl)lysine <=> [Dihydrolipoyllysine-residue acetyltransferase] S-acetyldihydrolipoyllysine + Thiamin diphosphate (R03270, EC 1.2.4.1). Catalysed by pyruvate dehydrogenase E1 component: AN480_11295.
Enzyme N6-(dihydrolipoyl)lysine <=> Enzyme N6-(lipoyl)lysine. Enzyme N6-(dihydrolipoyl)lysine + NAD+ <=> Enzyme N6-(lipoyl)lysine + NADH + H+ (R07618, EC 1.8.1.4). Catalysed by dihydrolipoyl dehydrogenase: AN480_23895.
Links Enzyme N6-(dihydrolipoyl)lysine + 2-Methylpropanoyl-CoA and [Dihydrolipoyllysine-residue (2-methylpropanoyl)transferase] S-(2-methylpropanoyl)dihydrolipoyllysine. 2-Methylpropanoyl-CoA + Enzyme N6-(dihydrolipoyl)lysine <=> CoA + [Dihydrolipoyllysine-residue (2-methylpropanoyl)transferase] S-(2-methylpropanoyl)dihydrolipoyllysine (R02662, EC 2.3.1.168). Catalysed by 2-oxoisovalerate dehydrogenase E2 component (dihydrolipoyl transacylase): AN480_08585.
Links Enzyme N6-(dihydrolipoyl)lysine + (S)-2-Methylbutanoyl-CoA and [Dihydrolipoyllysine-residue (2-methylpropanoyl)transferase] S-(2-methylbutanoyl)dihydrolipoyllysine. (S)-2-Methylbutanoyl-CoA + Enzyme N6-(dihydrolipoyl)lysine <=> CoA + [Dihydrolipoyllysine-residue (2-methylpropanoyl)transferase] S-(2-methylbutanoyl)dihydrolipoyllysine (R03174, EC 2.3.1.168). Catalysed by 2-oxoisovalerate dehydrogenase E2 component (dihydrolipoyl transacylase): AN480_08585.
Links Enzyme N6-(dihydrolipoyl)lysine + 3-Methylbutanoyl-CoA and [Dihydrolipoyllysine-residue (2-methylpropanoyl)transferase] S-(3-methylbutanoyl)dihydrolipoyllysine. 3-Methylbutanoyl-CoA + Enzyme N6-(dihydrolipoyl)lysine <=> CoA + [Dihydrolipoyllysine-residue (2-methylpropanoyl)transferase] S-(3-methylbutanoyl)dihydrolipoyllysine (R04097, EC 2.3.1.168). Catalysed by 2-oxoisovalerate dehydrogenase E2 component (dihydrolipoyl transacylase): AN480_08585.
2-Oxoglutarate + Thiamin diphosphate => 3-Carboxy-1-hydroxypropyl-ThPP. 2-Oxoglutarate + Thiamin diphosphate <=> 3-Carboxy-1-hydroxypropyl-ThPP + CO2 (R00621, EC 1.2.4.2). Catalysed by multifunctional 2-oxoglutarate metabolism enzyme: AN480_07500.
3-Carboxy-1-hydroxypropyl-ThPP + Enzyme N6-(lipoyl)lysine <=> [Dihydrolipoyllysine-residue succinyltransferase] S-succinyldihydrolipoyllysine + Thiamin diphosphate (R03316, EC 1.2.4.2). Catalysed by multifunctional 2-oxoglutarate metabolism enzyme: AN480_07500.
Links Thiamin diphosphate + 3-Methyl-2-oxobutanoic acid and 2-Methyl-1-hydroxypropyl-ThPP. 3-Methyl-2-oxobutanoic acid + Thiamin diphosphate <=> 2-Methyl-1-hydroxypropyl-ThPP + CO2 (R07599, EC 1.2.4.4). Catalysed by 2-oxoisovalerate dehydrogenase E1 component subunit alpha: AN480_08575; 2-oxoisovalerate dehydrogenase E1 component subunit beta: AN480_08580.
Links 2-Methyl-1-hydroxypropyl-ThPP + Enzyme N6-(lipoyl)lysine and Thiamin diphosphate + [Dihydrolipoyllysine-residue (2-methylpropanoyl)transferase] S-(2-methylpropanoyl)dihydrolipoyllysine. 2-Methyl-1-hydroxypropyl-ThPP + Enzyme N6-(lipoyl)lysine <=> [Dihydrolipoyllysine-residue (2-methylpropanoyl)transferase] S-(2-methylpropanoyl)dihydrolipoyllysine + Thiamin diphosphate (R07600, EC 1.2.4.4). Catalysed by 2-oxoisovalerate dehydrogenase E1 component subunit alpha: AN480_08575; 2-oxoisovalerate dehydrogenase E1 component subunit beta: AN480_08580.
Links Thiamin diphosphate + 4-Methyl-2-oxopentanoate and 3-Methyl-1-hydroxybutyl-ThPP. 4-Methyl-2-oxopentanoate + Thiamin diphosphate <=> 3-Methyl-1-hydroxybutyl-ThPP + CO2 (R07601, EC 1.2.4.4). Catalysed by 2-oxoisovalerate dehydrogenase E1 component subunit alpha: AN480_08575; 2-oxoisovalerate dehydrogenase E1 component subunit beta: AN480_08580.
Links 3-Methyl-1-hydroxybutyl-ThPP + Enzyme N6-(lipoyl)lysine and Thiamin diphosphate + [Dihydrolipoyllysine-residue (2-methylpropanoyl)transferase] S-(3-methylbutanoyl)dihydrolipoyllysine. 3-Methyl-1-hydroxybutyl-ThPP + Enzyme N6-(lipoyl)lysine <=> [Dihydrolipoyllysine-residue (2-methylpropanoyl)transferase] S-(3-methylbutanoyl)dihydrolipoyllysine + Thiamin diphosphate (R07602, EC 1.2.4.4). Catalysed by 2-oxoisovalerate dehydrogenase E1 component subunit alpha: AN480_08575; 2-oxoisovalerate dehydrogenase E1 component subunit beta: AN480_08580.
Links Thiamin diphosphate + (S)-3-Methyl-2-oxopentanoic acid and 2-Methyl-1-hydroxybutyl-ThPP. (S)-3-Methyl-2-oxopentanoic acid + Thiamin diphosphate <=> 2-Methyl-1-hydroxybutyl-ThPP + CO2 (R07603, EC 1.2.4.4). Catalysed by 2-oxoisovalerate dehydrogenase E1 component subunit alpha: AN480_08575; 2-oxoisovalerate dehydrogenase E1 component subunit beta: AN480_08580.
Links 2-Methyl-1-hydroxybutyl-ThPP + Enzyme N6-(lipoyl)lysine and Thiamin diphosphate + [Dihydrolipoyllysine-residue (2-methylpropanoyl)transferase] S-(2-methylbutanoyl)dihydrolipoyllysine. 2-Methyl-1-hydroxybutyl-ThPP + Enzyme N6-(lipoyl)lysine <=> [Dihydrolipoyllysine-residue (2-methylpropanoyl)transferase] S-(2-methylbutanoyl)dihydrolipoyllysine + Thiamin diphosphate (R07604, EC 1.2.4.4). Catalysed by 2-oxoisovalerate dehydrogenase E1 component subunit alpha: AN480_08575; 2-oxoisovalerate dehydrogenase E1 component subunit beta: AN480_08580.
[Dihydrolipoyllysine-residue succinyltransferase] S-succinyldihydrolipoyllysine => Succinyl-CoA + Enzyme N6-(dihydrolipoyl)lysine. Succinyl-CoA + Enzyme N6-(dihydrolipoyl)lysine <=> CoA + [Dihydrolipoyllysine-residue succinyltransferase] S-succinyldihydrolipoyllysine (R02570, EC 2.3.1.61). Catalysed by multifunctional 2-oxoglutarate metabolism enzyme: AN480_07500.

[Modules complete in this genome]
Glycine cleavage system (M00621)
Lipoic acid biosynthesis, plants and bacteria, octanoyl-ACP => dihydrolipoyl-E2/H (M00881)
